Path2Models BMID000000141798: Biosynthesis of vancomycin group antibiotics
Organism: Colwellia psychrerythraea (strain 34H / ATCC BAA-681)
1 reaction.
The model assigns no subsystems; reactions are grouped by the KEGG pathway of their KEGG reaction, so a group may be only a fragment of its pathway. Arrows are two-way because the pipeline did not curate directions.

1. dTDPglucose 4,6-hydro-lyase (MNXR5009_i), EC 4.2.1.46
   H2O + dTDP-4-dehydro-6-deoxy-alpha-D-glucose ⇌ dTDP-alpha-D-glucose  (intracellular)